bin_25_unicycler (gzampieri/coco_paper): Valine, leucine and isoleucine degradation
Organism: an organism or community that the file does not name
4 reactions.
The model file names no subsystems; reactions are grouped by the subsystem or pathway that their identifiers have in BiGG, VMH, KEGG or MetaCyc, so a group may be only a fragment of its pathway.

1. 2 Methylprop 2 enoyl CoA  2 Methylbut 2 enoyl CoA (ECOAH9ir), EC 4.2.1.17
   H2O + Trans-2-Methylbut-2-enoyl-CoA <=> (S)-3-Hydroxy-2-methylbutyryl-CoA  (cytosol)

2. 3 hydroxyacyl CoA dehydrogenase  2 Methylacetoacetyl CoA (HACD9), EC 1.1.1.35
   Nicotinamide adenine dinucleotide + (S)-3-Hydroxy-2-methylbutyryl-CoA <=> H+ + Nicotinamide adenine dinucleotide - reduced + 2-Methyl-3-acetoacetyl-CoA  (cytosol)

3. 2-Methylacetyl-CoA thiolase (MACCOAT), EC 2.3.1.9
   Coenzyme A + 2-Methyl-3-acetoacetyl-CoA => Acetyl-CoA + Propanoyl-CoA  (cytosol)

4. 2-oxoisovalerate dehydrogenase (acylating; 3-methyl-2-oxopentanoate) (OIVD3), EC 1.2.1.25
   (S)-3-Methyl-2-oxopentanoate + Coenzyme A + Nicotinamide adenine dinucleotide => CO2 + Nicotinamide adenine dinucleotide - reduced + 2-Methylbutanoyl-CoA  (cytosol)